Pathway: Propanoate metabolism - Streptococcus anginosus C238
KEGG pathway sanc00640
Organism: Streptococcus anginosus C238 (Prokaryotes > Bacteria > Bacilli > Streptococcus)
Genes are placed on KEGG's reference pathway by orthology. The organism may not use every step.
Class: Metabolism > Carbohydrate metabolism

## Reactions
* Oxaloacetate + Propanoyl-CoA <=> 2-Methylcitrate. 2-Methylcitrate + CoA <=> Propanoyl-CoA + Oxaloacetate + H2O (R00931, EC 2.3.3.5). Catalysed by 2-methylcitrate synthase: citZ (SANR_0544).
* Propanoyl phosphate <=> Propanoyl-CoA. Propanoyl-CoA + Orthophosphate <=> Propanoyl phosphate + CoA (R00921, EC 2.3.1.8). Catalysed by phosphate acetyltransferase: pta (SANR_0865).
* 2-Oxobutanoate <=> Propanoyl-CoA. 2-Oxobutanoate + CoA <=> Propanoyl-CoA + Formate (R06987, EC 2.3.1.54). Catalysed by formate C-acetyltransferase: pfl (SANR_0196).
* Enzyme N6-(dihydrolipoyl)lysine => Enzyme N6-(lipoyl)lysine. Enzyme N6-(dihydrolipoyl)lysine + NAD+ <=> Enzyme N6-(lipoyl)lysine + NADH + H+ (R07618, EC 1.8.1.4). Catalysed by dihydrolipoyl dehydrogenase: acoL (SANR_1025).
* Propanoate <=> Propanoyl phosphate. ATP + Propanoate <=> ADP + Propanoyl phosphate (R01353, EC 2.7.2.1). Catalysed by acetate kinase: ackA (SANR_0231).
* Acetyl-CoA => Malonyl-CoA. ATP + Acetyl-CoA + HCO3- <=> ADP + Orthophosphate + Malonyl-CoA (R00742, EC 6.4.1.2). Catalysed by acetyl-CoA carboxylase, biotin carboxylase subunit: accC (SANR_0307); acetyl-CoA carboxylase carboxyl transferase subunit alpha: accA (SANR_0309); acetyl-CoA carboxylase carboxyl transferase subunit beta: accD (SANR_0308); acetyl-CoA carboxylase biotin carboxyl carrier protein: accB (SANR_0305).
* 2-Hydroxybutanoic acid <=> 2-Oxobutanoate. 2-Hydroxybutanoic acid + NAD+ <=> 2-Oxobutanoate + NADH + H+ (R01000, EC 1.1.1.27). Catalysed by L-lactate dehydrogenase: ldh (SANR_1051), hdhL (SANR_1378).
* Hydroxyacetone => Propane-1,2-diol. Propane-1,2-diol + NAD+ <=> Hydroxyacetone + NADH + H+ (R10717, EC 1.1.1.6). Catalysed by glycerol dehydrogenase: gldA (SANR_1431).
* (S)-Lactaldehyde <=> Methylglyoxal. (S)-Lactaldehyde + NAD+ <=> Methylglyoxal + NADH + H+ (R10715, EC 1.1.1.6). Catalysed by glycerol dehydrogenase: gldA.
